One subsystem of v4.1.2 (Halion1/dFBA-Y.lipo), a genome-scale metabolic model of Yarrowia lipolytica: 10 reactions and 2 genes.

1. fatty acyl-CoA transport via ABC system (C12:0)
   ATP [cytoplasm] + H2O [cytoplasm] + lauroyl-CoA [cytoplasm] → ADP [cytoplasm] + H+ [cytoplasm] + lauroyl-CoA [peroxisome] + phosphate [cytoplasm]
   Genes: YALI0D04246g and YALI0A06655g
   Evidence: PMID 17010456
   Note: Reaction included due to orthology with S. cerevisiae gene, added by getModelFromHomology

2. fatty acyl-CoA transport via ABC system (C14:0)
   ATP [cytoplasm] + H2O [cytoplasm] + myristoyl-CoA [cytoplasm] → ADP [cytoplasm] + H+ [cytoplasm] + myristoyl-CoA [peroxisome] + phosphate [cytoplasm]
   Genes: YALI0D04246g and YALI0A06655g
   Evidence: PMID 17010456
   Note: Reaction included due to orthology with S. cerevisiae gene, added by getModelFromHomology

3. fatty acyl-CoA transport via ABC system (C16:0)
   ATP [cytoplasm] + H2O [cytoplasm] + palmitoyl-CoA [cytoplasm] → ADP [cytoplasm] + H+ [cytoplasm] + palmitoyl-CoA [peroxisome] + phosphate [cytoplasm]
   Genes: YALI0D04246g and YALI0A06655g
   Evidence: PMID 17010456
   Note: Reaction included due to orthology with S. cerevisiae gene, added by getModelFromHomology

4. fatty acyl-CoA transport via ABC system (C16:1)
   ATP [cytoplasm] + H2O [cytoplasm] + palmitoleoyl-CoA [cytoplasm] → ADP [cytoplasm] + H+ [cytoplasm] + phosphate [cytoplasm] + palmitoleoyl-CoA [peroxisome]
   Genes: YALI0D04246g and YALI0A06655g
   Evidence: PMID 17010456
   Note: Reaction included due to orthology with S. cerevisiae gene, added by getModelFromHomology

5. fatty acyl-CoA transport via ABC system (C18:0)
   ATP [cytoplasm] + H2O [cytoplasm] + stearoyl-CoA [cytoplasm] → ADP [cytoplasm] + H+ [cytoplasm] + phosphate [cytoplasm] + stearoyl-CoA [peroxisome]
   Genes: YALI0D04246g and YALI0A06655g
   Evidence: PMID 17010456
   Note: Reaction included due to orthology with S. cerevisiae gene, added by getModelFromHomology

6. fatty acyl-CoA transport via ABC system (C18:1)
   ATP [cytoplasm] + H2O [cytoplasm] + oleoyl-CoA [cytoplasm] → ADP [cytoplasm] + H+ [cytoplasm] + oleoyl-CoA [peroxisome] + phosphate [cytoplasm]
   Genes: YALI0D04246g and YALI0A06655g
   Evidence: PMID 17010456
   Note: Reaction included due to orthology with S. cerevisiae gene, added by getModelFromHomology

7. fatty acyl-CoA transport via ABC system (C20:0)
   ATP [cytoplasm] + H2O [cytoplasm] + icosanoyl-CoA [cytoplasm] → ADP [cytoplasm] + H+ [cytoplasm] + phosphate [cytoplasm] + icosanoyl-CoA [peroxisome]
   Genes: YALI0D04246g and YALI0A06655g
   Evidence: PMID 17010456
   Note: Reaction included due to orthology with S. cerevisiae gene, added by getModelFromHomology

8. fatty acyl-CoA transport via ABC system (C22:0)
   ATP [cytoplasm] + H2O [cytoplasm] + docosanoyl-CoA [cytoplasm] → ADP [cytoplasm] + H+ [cytoplasm] + phosphate [cytoplasm] + docosanoyl-CoA [peroxisome]
   Genes: YALI0D04246g and YALI0A06655g
   Evidence: PMID 17010456
   Note: Reaction included due to orthology with S. cerevisiae gene, added by getModelFromHomology

9. fatty acyl-CoA transport via ABC system (C24:0)
   ATP [cytoplasm] + H2O [cytoplasm] + tetracosanoyl-CoA [cytoplasm] → ADP [cytoplasm] + H+ [cytoplasm] + phosphate [cytoplasm] + tetracosanoyl-CoA [peroxisome]
   Genes: YALI0D04246g and YALI0A06655g
   Evidence: PMID 17010456
   Note: Reaction included due to orthology with S. cerevisiae gene, added by getModelFromHomology

10. fatty acyl-CoA transport via ABC system (C26:0)
   ATP [cytoplasm] + H2O [cytoplasm] + hexacosanoyl-CoA [cytoplasm] → ADP [cytoplasm] + H+ [cytoplasm] + hexacosanoyl-CoA [peroxisome] + phosphate [cytoplasm]
   Genes: YALI0D04246g and YALI0A06655g
   Evidence: PMID 17010456
   Note: Reaction included due to orthology with S. cerevisiae gene, added by getModelFromHomology

Subsystem: ABC transporters